FNEB6-bin-4 (celawson87/reverseEcology): Phenylpropanoid biosynthesis
Organism: an organism or community that the file does not name
4 reactions and 1 gene.
The model file names no subsystems; reactions are grouped by the subsystem or pathway that their identifiers have in BiGG, VMH, KEGG or MetaCyc, so a group may be only a fragment of its pathway.

reaction | equation | compartment | EC | gene rule | PMID
rxn05142_c: sinapoyl aldehyde:NAD oxidoreductase | H2O + NAD + Sinapaldehyde ⇌ NADH + 2 H+ + Sinapate | cytosol | 1.2.1.68 | FNEB6-bin-4_CDS_4385 | -
rxn05143_c: sinapoyl aldehyde:NADP oxidoreductase | H2O + NADP + Sinapaldehyde ⇌ NADPH + 2 H+ + Sinapate | cytosol | 1.2.1.68 | FNEB6-bin-4_CDS_4385 | -
rxn03970_c: Coniferyl aldehyde:NAD oxidoreductase | H2O + NAD + Ferulaldehyde ⇌ NADH + 2 H+ + Ferulate | cytosol | 1.2.1.68 | FNEB6-bin-4_CDS_4385 | -
rxn03971_c: Coniferyl aldehyde:NADP oxidoreductase | H2O + NADP + Ferulaldehyde ⇌ NADPH + 2 H+ + Ferulate | cytosol | 1.2.1.68 | FNEB6-bin-4_CDS_4385 | -